One subsystem of iTZ479_v2 (SBGlab/SBG_GEMs), a genome-scale metabolic model of Thermotoga maritima MSB8: 7 reactions and 6 genes.

1. N-acetylglucosamine-6-phosphate deacetylase (reversible), EC 3.5.1.25
   N-Acetyl-D-glucosamine 6-phosphate + H2O ⇌ Acetate + D-Glucosamine 6-phosphate  (cytoplasm)
   Genes: TM_0814

2. glucosamine-6-phosphate deaminase reversible, EC 3.5.99.6
   D-Glucosamine 6-phosphate + H2O ⇌ D-Fructose 6-phosphate + Ammonium  (cytoplasm)
   Genes: TM_0813

3. glutamine-fructose-6-phosphate transaminase, EC 2.6.1.16
   D-Fructose 6-phosphate + L-Glutamine → D-Glucosamine 6-phosphate + L-Glutamate  (cytoplasm)
   Genes: TM_0148

4. phosphoglucosamine mutase
   D-Glucosamine 6-phosphate → D-Glucosamine 1-phosphate  (cytoplasm)
   Genes: TM_0184

5. glucosamine-1-phosphate N-acetyltransferase, EC 2.3.1.157, 2.3.1.4
   Acetyl-CoA + D-Glucosamine 1-phosphate → N-Acetyl-D-glucosamine 1-phosphate + Coenzyme A + H+  (cytoplasm)
   Genes: TM_1629

6. UDP-N-acetylglucosamine diphosphorylase, EC 2.7.7.23
   N-Acetyl-D-glucosamine 1-phosphate + H+ + UTP → Diphosphate + UDP-N-acetyl-D-glucosamine  (cytoplasm)
   Genes: TM_1629

7. beta-N-acetylhexosaminidase, cytosol, EC 3.2.1.52
   N,N'-diacetylchitobiose + H2O → 2 N-Acetyl-D-glucosamine  (cytoplasm)
   Genes: TM_0809

Subsystem: Aminosugar Metabolism